A KEGG organism pathway
Organism: Helicobacter pylori Aklavik86 (Prokaryotes > Bacteria > Campylobacterota > Helicobacter)
Projected from a reference pathway through KEGG orthologs, so not all of it need apply to this organism.

Genes:
HPAKL86_r07208: 16S ribosomal RNA [K01977]
HPAKL86_r07210: 16S ribosomal RNA [K01977]
HPAKL86_r07212: 23S ribosomal RNA [K01980]
HPAKL86_r07214: 23S ribosomal RNA [K01980]
HPAKL86_r07204: 5S ribosomal RNA [K01985]
HPAKL86_r07206: 5S ribosomal RNA [K01985]
rpsA (HPAKL86_05625): 30S ribosomal protein S1 [K02945]
rpsB (HPAKL86_06480): 30S ribosomal protein S2 [K02967]
rpsC (HPAKL86_00920): 30S ribosomal protein S3 [K02982]
rpsD (HPAKL86_01015): 30S ribosomal protein S4 [K02986]
rpsE (HPAKL86_00975): 30S ribosomal protein S5 [K02988]
rpsF (HPAKL86_06625): 30S ribosomal protein S6 [K02990]
HPAKL86_01370: 30S ribosomal protein S7 [K02992]
rpsH (HPAKL86_00960): 30S ribosomal protein S8 [K02994]
rpsI (HPAKL86_01580): 30S ribosomal protein S9 [K02996]
rpsJ (HPAKL86_00885): 30S ribosomal protein S10 [K02946]
HPAKL86_01010: 30S ribosomal protein S11 [K02948]
rpsL (HPAKL86_01365): 30S ribosomal protein S12 [K02950]
rpsM (HPAKL86_01005): 30S ribosomal protein S13 [K02952]
rpsN (HPAKL86_00955): 30S ribosomal protein S14 [K02954]
rpsO (HPAKL86_03110): 30S ribosomal protein S15 [K02956]
rpsP (HPAKL86_02345): 30S ribosomal protein S16 [K02959]
rpsQ (HPAKL86_00935): 30S ribosomal protein S17 [K02961]
rpsR (HPAKL86_06615): 30S ribosomal protein S18 [K02963]
rpsS (HPAKL86_00910): 30S ribosomal protein S19 [K02965]
rpsT (HPAKL86_01560): 30S ribosomal protein S20 [K02968]
rpsU (HPAKL86_03985): 30S ribosomal protein S21 [K02970]
rplA (HPAKL86_01345): 50S ribosomal protein L1 [K02863]
rplB (HPAKL86_00905): 50S ribosomal protein L2 [K02886]
rplC (HPAKL86_00890): 50S ribosomal protein L3 [K02906]
rplD (HPAKL86_00895): 50S ribosomal protein L4 [K02926]
rplE (HPAKL86_00950): 50S ribosomal protein L5 [K02931]
rplF (HPAKL86_00965): 50S ribosomal protein L6 [K02933]
rplI (HPAKL86_03895): 50S ribosomal protein L9 [K02939]
rplJ (HPAKL86_01350): 50S ribosomal protein L10 [K02864]
rplK (HPAKL86_01340): 50S ribosomal protein L11 [K02867]
rplL (HPAKL86_01355): 50S ribosomal protein L7/L12 [K02935]
rplM (HPAKL86_01585): 50S ribosomal protein L13 [K02871]
rplN (HPAKL86_00940): 50S ribosomal protein L14 [K02874]
rplO (HPAKL86_00980): 50S ribosomal protein L15 [K02876]
rplP (HPAKL86_00925): 50S ribosomal protein L16 [K02878]
rplQ (HPAKL86_01025): 50S ribosomal protein L17 [K02879]
rplR (HPAKL86_00970): 50S ribosomal protein L18 [K02881]
rplS (HPAKL86_02365): 50S ribosomal protein L19 [K02884]
rplT (HPAKL86_01860): 50S ribosomal protein L20 [K02887]
rplU (HPAKL86_05415): 50S ribosomal protein L21 [K02888]
rplV (HPAKL86_00915): 50S ribosomal protein L22 [K02890]
rplW (HPAKL86_00900): 50S ribosomal protein L23 [K02892]
rplX (HPAKL86_00945): 50S ribosomal protein L24 [K02895]
HPAKL86_00455: 50S ribosomal protein L25/general stress protein Ctc [K02897]
rpmA (HPAKL86_05410): 50S ribosomal protein L27 [K02899]
rpmB (HPAKL86_04085): 50S ribosomal protein L28 [K02902]
HPAKL86_00930: 50S ribosomal protein L29 [K02904]
rpmE (HPAKL86_03935): 50S ribosomal protein L31 [K02909]
rpmF (HPAKL86_05975): 50S ribosomal protein L32 [K02911]
rpmG (HPAKL86_01325): 50S ribosomal protein L33 [K02913]
rpmH (HPAKL86_01085): 50S ribosomal protein L34 [K02914]
rpmI (HPAKL86_01855): 50S ribosomal protein L35 [K02916]
rpmJ (HPAKL86_01000): 50S ribosomal protein L36 [K02919]

The pathway described above: Ribosome - Helicobacter pylori Aklavik86
KEGG pathway hpyk03010
Class: Genetic Information Processing > Translation
